One subsystem of Path2Models BMID000000141375, a genome-scale metabolic model of Yersinia pestis bv. Antiqua (strain Nepal516): 7 reactions and 6 genes.
The model assigns no subsystems; reactions are grouped by the KEGG pathway of their KEGG reaction, so a group may be only a fragment of its pathway. Arrows are two-way because the pipeline did not curate directions.

- H2O + crotonoyl-CoA(4-) ⇌ (S)-3-hydroxybutanoyl-CoA(4-) in the intracellular. (S)-3-Hydroxybutanoyl-CoA hydro-lyase (EC 4.2.1.-, 4.2.1.116, 4.2.1.17, 4.2.1.55), encoded by YPN_0198 or YPN_2200.
- H(+) + NADH(2-) + acetoacetyl-CoA(4-) ⇌ (S)-3-hydroxybutanoyl-CoA(4-) + NAD(+) in the intracellular. (S)-3-Hydroxybutanoyl-CoA:NAD+ oxidoreductase (EC 1.1.1.157, 1.1.1.211, 1.1.1.35), encoded by YPN_0198 or YPN_2200.
- CoA + 2-oxoadipate(2-) + NAD(+) ⇌ NADH(2-) + CO(2) + glutaryl-CoA(5-) in the intracellular. 2-oxoadipate dehydrogenase complex (EC 1.2.1.52, 1.2.4.2, 1.8.1.4, 2.3.1.61), encoded by YPN_2885.
- H(+) + 5-hydroxy-L-kynurenine ⇌ CO(2) + 5-hydroxykynurenamine in the intracellular. 5-Hydroxykynurenamine decarboxy-lyase (EC 4.1.1.28), encoded by YPN_2783.
- H(+) + 5-hydroxy-L-tryptophan zwitterion ⇌ CO(2) + serotonin in the intracellular. 5-Hydroxy-L-tryptophan decarboxy-lyase (EC 4.1.1.28), encoded by YPN_2783.
- H(+) + L-tryptophan zwitterion ⇌ CO(2) + tryptaminium in the intracellular. L-Tryptophan decarboxy-lyase (EC 4.1.1.28), encoded by YPN_2783.
- 2 H(+) + 2 hydrogen peroxide + 2 superoxide + Cinnavalininate ⇌ 2 3-hydroxyanthranilate + 4 dioxygen in the intracellular. R02670 (EC 1.11.1.21, 1.11.1.6), encoded by YPN_2770 or YPN_0774.

Subsystem: Tryptophan metabolism